One subsystem of KBase model GCF_001641285.1, a genome-scale metabolic model of Dyella thiooxydans: 9 reactions and 7 genes.
The model file names no subsystems; reactions are grouped by the subsystem or pathway that their identifiers have in BiGG, VMH, KEGG or MetaCyc, so a group may be only a fragment of its pathway.

- 1-deoxy-D-xylulose5-phosphate + 3-Amino-2-oxopropyl phosphate => 2 H2O + Phosphate + H+ + Pyridoxine phosphate in the cytosol. pyridoxine 5'-phosphate synthase (EC 2.6.99.2), encoded by ATSB10_RS14305.
- O2 + Pyridoxine phosphate => Pyridoxal phosphate + H2O2 in the cytosol. Pyridoxine 5-phosphate:oxygen oxidoreductase (deaminating) (EC 1.4.3.5), encoded by ATSB10_RS18155.
- H2O + NAD + D-Erythrose4-phosphate => NADH + 2 H+ + 4-Phosphoerythronate in the cytosol. D-erythrose 4-phosphate:NAD+ oxidoreductase (EC 1.2.1.72), encoded by ATSB10_RS17480.
- NAD + 4-Phosphoerythronate <=> NADH + H+ + 2-Oxo-3-hydroxy-4-phosphobutanoate in the cytosol. 4-phospho-D-erythronate:NAD+ 2-oxidoreductase (EC 1.1.1.290), encoded by ATSB10_RS13610.
- 2-Oxoglutarate + 4-(Phosphonooxy)-threonine <=> L-Glutamate + 2-Oxo-3-hydroxy-4-phosphobutanoate in the cytosol. O-Phospho-4-hydroxy-L-threonine:2-oxoglutarate aminotransferase (EC 2.6.1.52), encoded by ATSB10_RS03165.
- H2O + O2 + Pyridoxamine phosphate => NH3 + Pyridoxal phosphate + H2O2 in the cytosol. Pyridoxamine-5'-phosphate:oxygen oxidoreductase (deaminating) (EC 1.4.3.5), encoded by ATSB10_RS18155.
- NAD + 4-(Phosphonooxy)-threonine <=> NADH + H+ + 2-Amino-3-oxo-4-phosphonooxybutyrate in the cytosol. NAD-dependent threonine 4-phosphate dehydrogenase (EC 1.1.1.262), encoded by ATSB10_RS11110.
- H2O + 4-(Phosphonooxy)-threonine => Phosphate + 4-Hydroxy-L-threonine in the cytosol. O-Phospho-4-hydroxy-L-threonine phospho-lyase (adding water) (EC 4.2.3.1), encoded by ATSB10_RS15245.
- L-Glutamine + Glyceraldehyde3-phosphate + D-Ribulose5-phosphate => 3 H2O + Phosphate + Pyridoxal phosphate + L-Glutamate + H+ in the cytosol. Pyridoxal 5-phosphate synthase, no gene assigned.

Genes: ATSB10_RS14305, ATSB10_RS17480, ATSB10_RS18155, ATSB10_RS11110, ATSB10_RS13610, ATSB10_RS15245, ATSB10_RS03165

Subsystem: Vitamin B6 metabolism